One subsystem of GeneralModelUpdatedV2 (HelikarLab/COMO), a genome-scale metabolic model of Homo sapiens: 41 reactions and 48 genes.

- H2O + 2-Arachidonoylglycerol ⇌ H+ + Arachidonate + Glycerol in the cytosol. RE2563, no gene assigned. PMID 11585048, 12023533.
- Oxygen + Arachidonate + FADH2 → H2O + FAD + 5,6-Epoxy-8,11,14-eicosatrienoic Acid in the cytosol. Unspecific Monooxygenase (EC 1.14.14.1), no gene assigned. PMID 8651708.
- Oxygen + Arachidonate + FADH2 → H2O + FAD + 11,12-Epoxyeicosatrienoic Acid in the cytosol. Unspecific Monooxygenase (EC 1.14.14.1), no gene assigned. PMID 8651708.
- Oxygen + Arachidonate + FADH2 → H2O + FAD + 8,9-Epoxyeicosatrienoic Acid in the cytosol. Unspecific Monooxygenase (EC 1.14.14.1), no gene assigned. PMID 8651708.
- Oxygen + Arachidonate + FADH2 → H2O + FAD + 14,15-Epoxy-5,8,11-Eicosatrienoic Acid in the cytosol. Unspecific Monooxygenase (EC 1.14.14.1), no gene assigned. PMID 8651708.
- Oxygen + H+ + NADPH + Arachidonate → H2O + NADP+ + 5,6-Epoxy-8,11,14-eicosatrienoic Acid in the cytosol. Unspecific Monooxygenase (EC 1.14.14.1), encoded by CYP3A43 or CYP2D6 or CYP3A5 or CYP2C18 or CYP2E1 or CYP2J2 or CYP19A1 or CYP1B1 or CYP2C9 or CYP2C8 or CYP1A1 or CYP1A2 or CYP4B1 or CYP2U1 or CYP3A4 or CYP3A7 or CYP2C19 or CYP2S1 or CYP4F11 or CYP4Z1 or CYP4F12 or CYP4X1 or CYP4F8 or CYP2B6 or CYP2F1 or CYP2A13 or CYP2A7 or CYP2A6.
- Oxygen + H+ + NADPH + Arachidonate → H2O + NADP+ + 8,9-Epoxyeicosatrienoic Acid in the cytosol. Unspecific Monooxygenase (EC 1.14.14.1), encoded by CYP3A43 or CYP2D6 or CYP3A5 or CYP2C18 or CYP2E1 or CYP2J2 or CYP19A1 or CYP1B1 or CYP2C9 or CYP2C8 or CYP1A1 or CYP1A2 or CYP4B1 or CYP2U1 or CYP3A4 or CYP3A7 or CYP2C19 or CYP2S1 or CYP4F11 or CYP4Z1 or CYP4F12 or CYP4X1 or CYP4F8 or CYP2B6 or CYP2F1 or CYP2A13 or CYP2A7 or CYP2A6.
- Oxygen + H+ + NADPH + Arachidonate → H2O + NADP+ + 11,12-Epoxyeicosatrienoic Acid in the cytosol. HMR 0950 (EC 1.14.14.1), encoded by CYP3A43 or CYP2D6 or CYP3A5 or CYP2C18 or CYP2E1 or CYP2J2 or CYP19A1 or CYP1B1 or CYP2C9 or CYP2C8 or CYP1A1 or CYP1A2 or CYP4B1 or CYP2U1 or CYP3A4 or CYP3A7 or CYP2C19 or CYP2S1 or CYP4F11 or CYP4Z1 or CYP4F12 or CYP4X1 or CYP4F8 or CYP2B6 or CYP2F1 or CYP2A13 or CYP2A7 or CYP2A6.
- Oxygen + H+ + NADPH + Arachidonate → H2O + NADP+ + 14,15-Epoxy-5,8,11-Eicosatrienoic Acid in the cytosol. HMR 0954 (EC 1.14.14.1), encoded by CYP3A43 or CYP2D6 or CYP3A5 or CYP2C18 or CYP2E1 or CYP2J2 or CYP19A1 or CYP1B1 or CYP2C9 or CYP2C8 or CYP1A1 or CYP1A2 or CYP4B1 or CYP2U1 or CYP3A4 or CYP3A7 or CYP2C19 or CYP2S1 or CYP4F11 or CYP4Z1 or CYP4F12 or CYP4X1 or CYP4F8 or CYP2B6 or CYP2F1 or CYP2A13 or CYP2A7 or CYP2A6.
- Oxygen + 15S-Hydroperoxyeicosatetraenoate → Hydrogen Peroxide + 5(S),6(S)-Epoxy-15(S)-Hydroxy-7E,9E,11Z,13E-Eicosatetraenoic Acid Anion in the cytosol. Arachidonate 5-Lipoxygenase (EC 1.13.11.34), no gene assigned. PMID 11323741, 9870464.
- H2O + 5(S),6(S)-Epoxy-15(S)-Hydroxy-7E,9E,11Z,13E-Eicosatetraenoic Acid Anion ⇌ Lipoxin B4 in the cytosol. Microsomal Epoxide Hydrolase (EC 3.3.2.9), encoded by EPHX2. PMID 11323741, 9870464.
- H2O + 5(S),6(S)-Epoxy-15(S)-Hydroxy-7E,9E,11Z,13E-Eicosatetraenoic Acid Anion ⇌ Lipoxin A4 in the cytosol. Microsomal Epoxide Hydrolase (EC 3.3.2.9), encoded by EPHX2. PMID 11323741, 9870464.
- 15S-Hydroperoxyeicosatetraenoate ⇌ 14,15-Dihete in the cytosol. Arachidonate 12-Lipoxygenase (EC 1.13.11.31), encoded by ALOX12. PMID 10224163.
- Oxygen + 2 14,15-Dihete → 2 Lipoxin B4 in the cytosol. Arachidonate 5-Lipoxygenase (EC 1.13.11.34), no gene assigned. PMID 11323741, 9870464.
- Oxygen + H+ + NADPH + Leukotriene A4 → H2O + NADP+ + 5(S),6(S)-Epoxy-15(S)-Hydroxy-7E,9E,11Z,13E-Eicosatetraenoic Acid Anion in the cytosol. Arachidonate 5-Lipoxygenase (EC 1.13.11.34), encoded by ALOX12. PMID 10224163, 11323741, 9870464.
- Oxygen + 2 5-Hydroxyeicosatetraenoate → 2 Leukotriene B4 in the endoplasmic reticulum. Arachidonate 12-Lipoxygenase (EC 1.13.11.31), no gene assigned. PMID 1326548, 7929234.
- 5(S)-Hydroperoxyeicosatetraenoic Acid + 2 Reduced Glutathione → H2O + Glutathione Disulfide (Oxidized Glutathione) + 5-Hydroxyeicosatetraenoate in the cytosol. Glutathione Peroxidase (EC 1.11.1.9), encoded by GPX7 or PRDX6 or GPX8 or GPX4 or GPX2 or GPX6 or GPX3 or GPX5 or GPX1.
- Oxygen + 2 5-Hydroxyeicosatetraenoate → 2 5,15-Dihydroxyeicosatetraenoic Acid in the cytosol. Arachidonate 5-Lipoxygenase (EC 1.13.11.34), no gene assigned. PMID 1326548, 7929234.
- NADP+ + 5-Hydroxyeicosatetraenoate ⇌ H+ + NADPH + 5-Oxo-(6E,8Z,11Z,14Z)-Eicosatetraenoic Acid in the cytosol. Carbonyl Reductase (NADPH) (EC 1.1.1.184), encoded by CBR3 or CBR1. PMID 1326548, 7929234.
- Oxygen + 2 5-Oxo-(6E,8Z,11Z,14Z)-Eicosatetraenoic Acid → 2 5-Oxo-12(S)-Hydroxy-Eicosa-6E,8Z,10E,14Z-Tetraenoate in the cytosol. Arachidonate 12-Lipoxygenase (EC 1.13.11.31), encoded by ALOX12. PMID 1326548, 7929234.
- NADP+ + Leukotriene B4 ⇌ H+ + NADPH + 5-Oxo-12(S)-Hydroxy-Eicosa-6E,8Z,10E,14Z-Tetraenoate in the cytosol. Carbonyl Reductase (NADPH) (EC 1.1.1.184), encoded by CBR3 or CBR1. PMID 1326548, 7929234.
- Oxygen + 2 5-Oxo-(6E,8Z,11Z,14Z)-Eicosatetraenoic Acid ⇌ 2 5-Oxo-6-Trans-Leukotriene B4 in the cytosol. HMR 0979 (EC 1.14.14.1), no gene assigned. PMID 1326548, 7929234.
- NADP+ + 5,12-Dihydroxy-6,8,10,14-Eicosatetraenoic Acid ⇌ H+ + NADPH + 5-Oxo-(6E,8Z,11Z,14Z)-Eicosatetraenoic Acid in the cytosol. Carbonyl Reductase (NADPH) (EC 1.1.1.184), encoded by DHRS4 or CBR1 or CBR3. PMID 7929234, 1326548.
- Oxygen + 2 5-Hydroxyeicosatetraenoate → 2 Leukotriene B4 in the cytosol. Arachidonate 12-Lipoxygenase (EC 1.13.11.31), encoded by ALOX12. PMID 1326548, 7929234.
- 2 Reduced Glutathione + 5(S)-Hydroperoxyeicosatetraenoic Acid → H2O + Glutathione Disulfide (Oxidized Glutathione) + 5-Hydroxyeicosatetraenoate in the mitochondrion. Glutathione Peroxidase (EC 1.11.1.9), encoded by GPX7 or PRDX6 or GPX8 or GPX4 or GPX2 or GPX6 or GPX3 or GPX5 or GPX1.
- NADP+ + 5-Hydroxyeicosatetraenoate ⇌ H+ + NADPH + 5-Oxo-(6E,8Z,11Z,14Z)-Eicosatetraenoic Acid in the mitochondrion. Carbonyl Reductase (NADPH) (EC 1.1.1.184), encoded by DHRS4. PMID 1326548, 7929234.
- Oxygen + 2 5-Oxo-(6E,8Z,11Z,14Z)-Eicosatetraenoic Acid → 2 5-Oxo-12(S)-Hydroxy-Eicosa-6E,8Z,10E,14Z-Tetraenoate in the mitochondrion. Arachidonate 12-Lipoxygenase (EC 1.13.11.31), no gene assigned. PMID 1326548, 7929234.
- NADP+ + Leukotriene B4 ⇌ H+ + NADPH + 5-Oxo-12(S)-Hydroxy-Eicosa-6E,8Z,10E,14Z-Tetraenoate in the mitochondrion. Carbonyl Reductase (NADPH) (EC 1.1.1.184), encoded by DHRS4. PMID 1326548, 7929234.
- Oxygen + 2 5-Hydroxyeicosatetraenoate → 2 Leukotriene B4 in the mitochondrion. Arachidonate 12-Lipoxygenase (EC 1.13.11.31), no gene assigned. PMID 1326548, 7929234.
- Oxygen + H+ + NADPH + 5,12-Dihydroxy-6,8,10,14-Eicosatetraenoic Acid → H2O + NADP+ + 5,12,20-Trihete in the cytosol. Leukotriene-B4 20-Monooxygenase (EC 1.14.13.30), encoded by CYP4F11 or CYP4F22 or CYP4F2 or CYP4F8 or CYP4F3. PMID 9837935, 2377602, 10224163.
- Oxygen + Arachidonate → 15S-Hydroperoxyeicosatetraenoate in the nucleus. Arachidonate 15-Lipoxygenase (EC 1.13.11.33), encoded by ALOX15 or ALOX15B.
- Oxygen + Arachidonate → 15S-Hydroperoxyeicosatetraenoate in the endoplasmic reticulum. Arachidonate 15-Lipoxygenase (EC 1.13.11.33), encoded by ALOX15 or ALOX15B.
- Oxygen + Arachidonate → 15S-Hydroperoxyeicosatetraenoate in the peroxisome. Arachidonate 15-Lipoxygenase (EC 1.13.11.33), encoded by ALOX15 or ALOX15B.
- Arachidonate + Oxygen → 12-Hydroperoxyeicosa-5,8,10,14-tetraenoate in the extracellular space. Arachidonate:Oxygen 12-Oxidoreductase (EC 1.13.11.31), encoded by ALOX12.
- 12-Hydroperoxyeicosa-5,8,10,14-tetraenoate ⇌ (5Z,9E,14Z)-(8Xi,11R,12S)-11,12-Epoxy-8-Hydroxyicosa-5,9,14-Trienoate in the extracellular space. Glutathione Peroxidase (EC 1.11.1.9), encoded by GPX5 or GPX6 or GPX7 or GPX3. PMID 10224163, 2377602, 3942774, 9837935.
- Oxygen + Arachidonate → 12-Hydroperoxyeicosa-5,8,10,14-tetraenoate in the endoplasmic reticulum. Arachidonate:Oxygen 12-Oxidoreductase (EC 1.13.11.31), encoded by ALOX12.
- 2 Reduced Glutathione + 12-Hydroperoxyeicosa-5,8,10,14-tetraenoate → H2O + 12-Hydroxyeicosatetraenoate + Glutathione Disulfide (Oxidized Glutathione) in the endoplasmic reticulum. Arachidonate 12-Lipoxygenase (EC 1.13.11.31), encoded by ALOX12.
- Oxygen + 2 12-Hydroxyeicosatetraenoate → 2 Leukotriene B4 in the endoplasmic reticulum. Arachidonate 5-Lipoxygenase (EC 1.13.11.34), no gene assigned. PMID 10224163, 2377602, 9837935.
- Oxygen + 2 H+ + 12-Hydroxyeicosatetraenoate → H2O + Leukotriene B4 in the endoplasmic reticulum. Arachidonate 5-Lipoxygenase (EC 1.13.11.34), encoded by ALOX5. PMID 9837935, 2377602, 10224163.
- 12-Hydroperoxyeicosa-5,8,10,14-tetraenoate + 2 Reduced Glutathione → H2O + Glutathione Disulfide (Oxidized Glutathione) + 12-Hydroxyeicosatetraenoate in the cytosol. Arachidonate 12-Lipoxygenase (EC 1.13.11.31), encoded by ALOX12.
- Oxygen + 2 12-Hydroxyeicosatetraenoate → 2 Leukotriene B4 in the cytosol. Arachidonate 5-Lipoxygenase (EC 1.13.11.34), no gene assigned. PMID 10224163, 2377602, 9837935.

Genes: ALOX12, EPHX2, CBR3, CBR1, DHRS4, GPX5, GPX6, GPX7, GPX3, CYP3A43, CYP2D6, CYP3A5, CYP2C18, CYP2E1, CYP2J2, CYP19A1, CYP1B1, CYP2C9, CYP2C8, CYP1A1, CYP1A2, CYP4B1, CYP2U1, CYP3A4, CYP3A7, CYP2C19, CYP2S1, CYP4F11, CYP4Z1, CYP4F12, CYP4X1, CYP4F8, CYP2B6, CYP2F1, CYP2A13, CYP2A7, CYP2A6, PRDX6, GPX8, GPX4, GPX2, GPX1, CYP4F22, CYP4F2, CYP4F3, ALOX15, ALOX15B, ALOX5

Subsystem: Arachidonic acid metabolism